A KEGG organism pathway
Organism: Cronobacter malonaticus CMCC45402 (Prokaryotes > Bacteria > Enterobacteria > Cronobacter)
The steps and any description are KEGG's general ones. This genome's genes are matched to them by orthology.

Genes:
* P262_01108: RNA pyrophosphohydrolase [K08311; EC 3.6.1.-]
* P262_03469: ribonuclease E [K08300; EC 3.1.26.12]
* P262_05505: hypothetical protein [K03732; EC 5.6.2.7]
* P262_01162: enolase [K01689; EC 4.2.1.11]
* P262_05242: polynucleotide phosphorylase/polyadenylase [K00962; EC 2.7.7.8]
* P262_03846: ATP-dependent RNA helicase RhlE [K11927; EC 5.6.2.7]
* P262_00715: exoribonuclease R [K12573; EC 3.1.13.1]
* P262_05239: ATP-dependent RNA helicase DeaD [K05592; EC 5.6.2.7]
* P262_05456: recQ protein [K03654; EC 5.6.2.4]
* P262_05502: transcription termination factor Rho [K03628]
* P262_05623: 6-phosphofructokinase [K00850; EC 2.7.1.11]
* P262_04886: Chaperone protein DnaK [K04043]
* P262_00666: 60 kDa chaperonin [K04077; EC 5.6.1.7]
* P262_00701: Protein hfq [K03666]
* P262_01498: polyphosphate kinase [K00937; EC 2.7.4.1]
* P262_04712: poly(A) polymerase I [K00970; EC 2.7.7.19]

The pathway described above: RNA degradation - Cronobacter malonaticus CMCC45402
KEGG pathway csi03018
Class: Genetic Information Processing > Folding, sorting and degradation

The correct processing, quality control and turnover of cellular RNA molecules are critical to many aspects in the expression of genetic information. In eukaryotes, two major pathways of mRNA decay exist and both pathways are initiated by poly(A) shortening of the mRNA. In the 5' to 3' pathway, this is followed by decapping which then permits the 5' to 3' exonucleolytic degradation of transcripts. In the 3' to 5' pathway, the exosome, a large multisubunit complex, plays a key role. The exosome exists in archaeal cells, too. In bacteria, endoribonuclease E, a key enzyme involved in RNA decay and processing, organizes a protein complex called degradosome. RNase E or R interacts with the phosphate-dependent exoribonuclease polynucleotide phosphorylase, DEAD-box helicases, and additional factors in the RNA-degrading complex.
